Cardiolipin Biosynthesis CL(20:3(11Z,14Z,17Z)/18:1(9Z)/20:4(5Z,8Z,11Z,14Z)/16:0) (SMP0240817)

Organism: Homo sapiens
Category: Metabolite Pathway / Metabolic

Description:
Cardiolipin (CL) is an important component of the inner mitochondrial membrane where it constitutes about 20% of the total lipid composition. It is essential for the optimal function of numerous enzymes that are involved in mitochondrial energy metabolism (Wikipedia). Cardiolipin biosynthesis occurs mainly in the mitochondria, but there also exists an alternative synthesis route for CDP-diacylglycerol that takes place in the endoplasmic reticulum. This second route may supplement this pathway. All membrane-localized enzymes are coloured dark green in the image. First, dihydroxyacetone phosphate (or glycerone phosphate) from glycolysis is used by the cytosolic enzyme glycerol-3-phosphate dehydrogenase [NAD(+)] to synthesize sn-glycerol 3-phosphate. Second, the mitochondrial outer membrane enzyme glycerol-3-phosphate acyltransferase esterifies an acyl-group to the sn-1 position of sn-glycerol 3-phosphate to form 1-acyl-sn-glycerol 3-phosphate (lysophosphatidic acid or LPA). Third, the enzyme 1-acyl-sn-glycerol-3-phosphate acyltransferase converts LPA into phosphatidic acid (PA or 1,2-diacyl-sn-glycerol 3-phosphate) by esterifying an acyl-group to the sn-2 position of the glycerol backbone. PA is then transferred to the inner mitochondrial membrane to continue cardiolipin synthesis. Fourth, magnesium-dependent phosphatidate cytidylyltransferase catalyzes the conversion of PA into CDP-diacylglycerol. Fifth, CDP-diacylglycerol--glycerol-3-phosphate 3-phosphatidyltransferase synthesizes phosphatidylglycerophosphate (PGP). Sixth, phosphatidylglycerophosphatase and protein-tyrosine phosphatase dephosphorylates PGP to form phosphatidylglycerol (PG). Last, cardiolipin synthase catalyzes the synthesis of cardiolipin by transferring a phosphatidyl group from a second CDP-diacylglycerol to PG. It requires a divalent metal cation cofactor.

Reactions among these elements:
1. Dihydroxyacetone phosphate + NADH => Glycerol 3-phosphate + NAD; catalysed by Glycerol-3-phosphate dehydrogenase [NAD(+)], cytoplasmic (GPD1)

Proteins:
Glycerol-3-phosphate dehydrogenase [NAD(+)], cytoplasmic (GPD1, P21695); 1-Acyl-sn-glycerol-3-phosphate acyltransferase epsilon (AGPAT5, Q9NUQ2); Phosphatidate cytidylyltransferase 2 (CDS2, O95674); CDP-diacylglycerol--glycerol-3-phosphate 3-phosphatidyltransferase, mitochondrial (PGS1, Q32NB8); Phosphatidylglycerophosphatase and protein-tyrosine phosphatase 1 (PTPMT1, Q8WUK0); Cardiolipin synthase (CRLS1, Q9UJA2); Glycerol-3-phosphate acyltransferase

Genes in the diagram:
GPAM

Metabolites:
CDP-DG(20:4(5Z,8Z,11Z,14Z)/16:0); Coenzyme A; Cytidine monophosphate; Cytidine triphosphate; Dihydroxyacetone phosphate; Eicosatrienoyl-CoA; Glycerol 3-phosphate; Hydrogen Ion; NAD; NADH; Oleoyl-CoA; PG(16:0/16:0); Phosphate; Pyrophosphate; Water

References:
PMID 16678169, PMID 21173190, PMID 22409430, PMID 18238778, PMID 16460752, PMID 24549054, PMID 7772607, PMID 14702039, PMID 17974005